One subsystem of 28118.0 (lanl/friendlyNets), a genome-scale metabolic model of Odoribacter splanchnicus: 7 reactions and 6 genes.
The model file names no subsystems; reactions are grouped by the subsystem or pathway that their identifiers have in BiGG, VMH, KEGG or MetaCyc, so a group may be only a fragment of its pathway.

- Ala-Ala + UDP-N-acetylmuramoyl-L-alanyl-gamma-D-glutamyl-L-lysine + ATP → ADP + Phosphate + H+ + UDPMurAc(oyl-L-Ala-D-gamma-Glu-L-Lys-D-Ala-D-Ala) in the cytosol. UDP-N-acetylmuramoyl-L-alanyl-D-glutamyl-L-lysine:alanyl-D-alanine (EC 6.3.2.10), encoded by SNV44926.1 or SNV38365.1.
- Undecaprenylphosphate + UDPMurAc(oyl-L-Ala-D-gamma-Glu-L-Lys-D-Ala-D-Ala) ⇌ MurAc(oyl-L-Ala-D-gamma-Glu-L-Lys-D-Ala-D-Ala)-diphospho- undecaprenol + UMP in the cytosol. UDPMurAc(oyl-L-Ala-D-gamma-Glu-L-Lys-D-Ala-D-Ala):undecaprenyl-phosphate phospho-N-acetylmuramoyl-pentapeptide-transferase (EC 2.7.8.13), encoded by SNV32328.1.
- UDP-N-acetylmuramoyl-L-alanyl-D-glutamyl-6-carboxy-L-lysyl-D-alanyl- D-alanine + Undecaprenylphosphate ⇌ UMP + Undecaprenyl-diphospho-N-acetylmuramoyl-L-alanyl-D-glutamyl-meso-2-6-diaminopimeloyl-D-alanyl-D-alanine in the cytosol. UDP-N-acetylmuramoyl-L-alanyl-gamma-D-glutamyl-meso-2,6-diaminopimeloyl-D-alanyl-D-alanine:undecaprenyl-phosphate phospho-N-acetylmuramoyl-pentapeptide-transferase (EC 2.7.8.13), encoded by SNV32328.1.
- UDP-N-acetylglucosamine + Undecaprenyl-diphospho-N-acetylmuramoyl-L-alanyl-D-glutamyl-meso-2-6-diaminopimeloyl-D-alanyl-D-alanine ⇌ UDP + Undecaprenyl-diphospho-N-acetylmuramoyl--N-acetylglucosamine-L-ala-D-glu-meso-2-6-diaminopimeloyl-D-ala-D-ala in the cytosol. UDP-N-acetyl-D-glucosamine:undecaprenyl-diphospho-N-acetylmuramoyl-L-alanyl-gamma-D-glutamyl-meso-2,6-diaminopimeloyl-D-alanyl-D-alanine 4-beta-N-acetylglucosaminlytransferase (EC 2.4.1.227), encoded by SNV32311.1.
- UDP-N-acetylglucosamine + MurAc(oyl-L-Ala-D-gamma-Glu-L-Lys-D-Ala-D-Ala)-diphospho- undecaprenol ⇌ UDP + Undecaprenyl-diphospho-N-acetylmuramoyl-(N-acetylglucosamine)-L-alanyl-gamma-D-glutamyl-L-lysyl-D-alanyl-D-alanine in the cytosol. UDP-N-acetyl-D-glucosamine:N-acetyl-alpha-D-muramyl(oyl-L-Ala-gamma-D-Glu-L-Lys-D-Ala-D-Ala)-diphosphoundecaprenol 4-beta-N-acetylglucosaminlytransferase (EC 2.4.1.227), encoded by SNV32311.1.
- Undecaprenyl-diphospho-N-acetylmuramoyl-(N-acetylglucosamine)-L-alanyl-gamma-D-glutamyl-L-lysyl-D-alanyl-D-alanine + ATP + NH3 → Undecaprenyl-diphospho-N-acetylmuramoyl-(N-acetylglucosamine)-L-alanyl-D-isoglutaminyl-L-lysyl-D-alanyl-D-alanine + ADP + Phosphate + H+ in the cytosol. Undecaprenyl-diphospho-N-acetylmuramoyl-(N-acetylglucosamine)-L-alanyl-gamma-D-glutamyl-L-lysyl-D-alanyl-D-alanine:ammonia ligase (ADP-forming) (EC 6.3.5.-), encoded by SNV41965.1.
- H2O + Bactoprenyl diphosphate → Phosphate + 2 H+ + Undecaprenylphosphate in the cytosol. Undecaprenyl-diphosphate phosphohydrolase (EC 3.6.1.27), encoded by SNV44386.1.

Genes: SNV32311.1, SNV32328.1, SNV41965.1, SNV44926.1, SNV38365.1, SNV44386.1

Subsystem: Peptidoglycan biosynthesis